One subsystem of 665949.0 (lanl/friendlyNets), a genome-scale metabolic model of Tannerella sp. 6_1_58FAA_CT1: 15 reactions and 21 genes.
The model file names no subsystems; reactions are grouped by the subsystem or pathway that their identifiers have in BiGG, VMH, KEGG or MetaCyc, so a group may be only a fragment of its pathway.

1. ATP:oxaloacetate carboxy-lyase (transphosphorylating;phosphoenolpyruvate-forming), EC 4.1.1.49
   Oxaloacetate + ATP → CO2 + Phosphoenolpyruvate + ADP  (cytosol)
   Genes: EHL87072.1 or EHL84291.1

2. 2-phospho-D-glycerate hydro-lyase (phosphoenolpyruvate-forming), EC 4.2.1.11
   2-Phospho-D-glycerate ⇌ H2O + Phosphoenolpyruvate  (cytosol)
   Genes: EHL83702.1

3. ATP:pyruvate 2-O-phosphotransferase, EC 2.7.1.40
   ATP + Pyruvate → ADP + Phosphoenolpyruvate + H+  (cytosol)
   Genes: EHL84554.1

4. D-Glyceraldehyde-3-phosphate:NAD+ oxidoreductase(phosphorylating), EC 1.2.1.12, 1.2.1.59
   NAD + Phosphate + Glyceraldehyde3-phosphate ⇌ 1,3-Bisphospho-D-glycerate + NADH + H+  (cytosol)
   Genes: EHL80774.1

5. ATP:3-phospho-D-glycerate 1-phosphotransferase, EC 2.7.2.3
   ATP + 3-Phosphoglycerate ⇌ ADP + 1,3-Bisphospho-D-glycerate  (cytosol)
   Genes: EHL88180.1

6. beta-D-Glucose 6-phosphate ketol-isomerase, EC 5.3.1.9
   beta-D-Glucose 6-phosphate ⇌ D-fructose-6-phosphate  (cytosol)
   Genes: EHL82158.1

7. D-glyceraldehyde-3-phosphate aldose-ketose-isomerase, EC 5.3.1.1
   Glyceraldehyde3-phosphate ⇌ Glycerone-phosphate  (cytosol)
   Genes: EHL87534.1

8. 2-Phospho-D-glycerate 2,3-phosphomutase, EC 5.4.2.1, 5.4.2.11, 5.4.2.12
   2-Phospho-D-glycerate ⇌ 3-Phosphoglycerate  (cytosol)
   Genes: EHL84268.1 or EHL88253.1 or EHL85246.1

9. Ethanol:NAD+ oxidoreductase, EC 1.1.1.1, 1.1.1.71
   Ethanol + NAD ⇌ NADH + H+ + Acetaldehyde  (cytosol)
   Genes: EHL81635.1

10. Acetaldehyde:NAD+ oxidoreductase, EC 1.2.1.3, 1.2.1.5
   H2O + NAD + Acetaldehyde → NADH + Acetate + 2 H+  (cytosol)
   Genes: EHL87544.1 or EHL87545.1

11. Acetate:CoA ligase (ADP-forming), EC 6.2.1.13
   Acetate + ATP + CoA → ADP + Phosphate + Acetyl-CoA  (cytosol)
   Genes: EHL84592.1

12. Acetate:CoA ligase (AMP-forming), EC 6.2.1.1
   ATP + CoA + Acetate → PPi + AMP + Acetyl-CoA + H+  (cytosol)
   Genes: EHL83456.1

13. pyruvate:thiamin diphosphate acetaldehydetransferase (decarboxylating), EC 1.2.4.1, 2.2.1.6, 4.1.1.1
   Pyruvate + TPP + H+ → 2-Hydroxyethyl-ThPP + CO2  (cytosol)
   Genes: EHL86707.1 and EHL86706.1

14. alpha-D-Glucose 1-phosphate 1,6-phosphomutase, EC 5.4.2.2, 5.4.2.5
   Glucose-1-phosphate ⇌ D-glucose-6-phosphate  (cytosol)
   Genes: EHL87952.1

15. D-glucose 1-epimerase, EC 5.1.3.3
   D-Glucose ⇌ beta-D-Glucose  (cytosol)
   Genes: EHL82865.1 or EHL84998.1

Genes: EHL87072.1, EHL84291.1, EHL84592.1, EHL84554.1, EHL80774.1, EHL87544.1, EHL87545.1, EHL82158.1, EHL87534.1, EHL88180.1, EHL84268.1, EHL88253.1, EHL85246.1, EHL81635.1, EHL86707.1, EHL86706.1, EHL83702.1, EHL83456.1, EHL87952.1, EHL82865.1, EHL84998.1

Subsystem: Glycolysis / Gluconeogenesis